# Cardiolipin Biosynthesis CL(14:0/i-16:0/18:0/i-20:0) (SMP0203611)

Organism: Homo sapiens
Category: Metabolite Pathway / Metabolic

## Summary
Cardiolipin (CL) is an important component of the inner mitochondrial membrane where it constitutes about 20% of the total lipid composition. It is essential for the optimal function of numerous enzymes that are involved in mitochondrial energy metabolism (Wikipedia). Cardiolipin biosynthesis occurs mainly in the mitochondria, but there also exists an alternative synthesis route for CDP-diacylglycerol that takes place in the endoplasmic reticulum. This second route may supplement this pathway. All membrane-localized enzymes are coloured dark green in the image. First, dihydroxyacetone phosphate (or glycerone phosphate) from glycolysis is used by the cytosolic enzyme glycerol-3-phosphate dehydrogenase [NAD(+)] to synthesize sn-glycerol 3-phosphate. Second, the mitochondrial outer membrane enzyme glycerol-3-phosphate acyltransferase esterifies an acyl-group to the sn-1 position of sn-glycerol 3-phosphate to form 1-acyl-sn-glycerol 3-phosphate (lysophosphatidic acid or LPA). Third, the enzyme 1-acyl-sn-glycerol-3-phosphate acyltransferase converts LPA into phosphatidic acid (PA or 1,2-diacyl-sn-glycerol 3-phosphate) by esterifying an acyl-group to the sn-2 position of the glycerol backbone. PA is then transferred to the inner mitochondrial membrane to continue cardiolipin synthesis. Fourth, magnesium-dependent phosphatidate cytidylyltransferase catalyzes the conversion of PA into CDP-diacylglycerol. Fifth, CDP-diacylglycerol--glycerol-3-phosphate 3-phosphatidyltransferase synthesizes phosphatidylglycerophosphate (PGP). Sixth, phosphatidylglycerophosphatase and protein-tyrosine phosphatase dephosphorylates PGP to form phosphatidylglycerol (PG). Last, cardiolipin synthase catalyzes the synthesis of cardiolipin by transferring a phosphatidyl group from a second CDP-diacylglycerol to PG. It requires a divalent metal cation cofactor.

## References
PMID 16678169, PMID 21173190, PMID 22409430, PMID 16460752, PMID 24549054, PMID 7772607, PMID 14702039, PMID 17974005